A KEGG organism pathway
Organism: Candidatus Endomicrobiellum trichonymphae Rs-D17 (Prokaryotes > Bacteria > Elusimicrobiota > Endomicrobiellum)
Projected from a reference pathway through KEGG orthologs, so not all of it need apply to this organism.
Only part of this genome's gene assignments is listed here.

Reaction sequence 1
1. Pyruvate => (S)-2-Acetolactate. (S)-2-Acetolactate + CO2 <=> 2 Pyruvate (R00226, EC 2.2.1.6). Catalysed by acetolactate synthase I/II/III large subunit: ilvB (RSTT_647); acetolactate synthase I/III small subunit: ilvH (RSTT_646).
2. (S)-2-Acetolactate <=> 3-Hydroxy-3-methyl-2-oxobutanoic acid (R05071, EC 1.1.1.86). Catalysed by ketol-acid reductoisomerase: ilvC (RSTT_645).
3. 3-Hydroxy-3-methyl-2-oxobutanoic acid <=> (R)-2,3-Dihydroxy-3-methylbutanoate. (R)-2,3-Dihydroxy-3-methylbutanoate + NADP+ <=> 3-Hydroxy-3-methyl-2-oxobutanoic acid + NADPH + H+ (R04440, EC 1.1.1.86). Catalysed by ketol-acid reductoisomerase: ilvC.
Alternative to steps 2-3: (S)-2-Acetolactate => (R)-2,3-Dihydroxy-3-methylbutanoate. (R)-2,3-Dihydroxy-3-methylbutanoate + NADP+ <=> (S)-2-Acetolactate + NADPH + H+ (R04439, EC 1.1.1.86). Catalysed by ketol-acid reductoisomerase: ilvC.
4. (R)-2,3-Dihydroxy-3-methylbutanoate => 3-Methyl-2-oxobutanoic acid. (R)-2,3-Dihydroxy-3-methylbutanoate <=> 3-Methyl-2-oxobutanoic acid + H2O (R04441, EC 4.2.1.9). Catalysed by dihydroxy-acid dehydratase: ilvD (RSTT_648).
5. 3-Methyl-2-oxobutanoic acid => L-Valine. L-Valine + 2-Oxoglutarate <=> 3-Methyl-2-oxobutanoic acid + L-Glutamate (R01214, EC 2.6.1.42). Catalysed by branched-chain amino acid aminotransferase: ilvE (RSTT_607).
6. New starting compound: 2-Oxobutanoate => (S)-2-Aceto-2-hydroxybutanoate. Pyruvate + 2-Oxobutanoate <=> (S)-2-Aceto-2-hydroxybutanoate + CO2 (R08648, EC 2.2.1.6). Catalysed by acetolactate synthase I/II/III large subunit: ilvB; acetolactate synthase I/III small subunit: ilvH.
7. (S)-2-Aceto-2-hydroxybutanoate <=> (R)-3-Hydroxy-3-methyl-2-oxopentanoate (R05069, EC 1.1.1.86). Catalysed by ketol-acid reductoisomerase: ilvC.
8. (R)-3-Hydroxy-3-methyl-2-oxopentanoate <=> (R)-2,3-Dihydroxy-3-methylpentanoate. (R)-2,3-Dihydroxy-3-methylpentanoate + NADP+ <=> (R)-3-Hydroxy-3-methyl-2-oxopentanoate + NADPH + H+ (R05068, EC 1.1.1.86). Catalysed by ketol-acid reductoisomerase: ilvC.
9. (R)-2,3-Dihydroxy-3-methylpentanoate => (S)-3-Methyl-2-oxopentanoic acid. (R)-2,3-Dihydroxy-3-methylpentanoate <=> (S)-3-Methyl-2-oxopentanoic acid + H2O (R05070, EC 4.2.1.9). Catalysed by dihydroxy-acid dehydratase: ilvD.
10. (S)-3-Methyl-2-oxopentanoic acid => L-Isoleucine. L-Isoleucine + 2-Oxoglutarate <=> (S)-3-Methyl-2-oxopentanoic acid + L-Glutamate (R02199, EC 2.6.1.42). Catalysed by branched-chain amino acid aminotransferase: ilvE.

Reaction sequence 2
1. 3-Methyl-2-oxobutanoic acid + Acetyl-CoA => alpha-Isopropylmalate. alpha-Isopropylmalate + CoA <=> Acetyl-CoA + 3-Methyl-2-oxobutanoic acid + H2O (R01213, EC 2.3.3.13). Catalysed by 2-isopropylmalate synthase: leuA (RSTT_403), cimA (RSTT_691).
2. alpha-Isopropylmalate <=> (2R,3S)-3-Isopropylmalate. alpha-Isopropylmalate <=> 2-Isopropylmaleate + H2O (R03968, EC 4.2.1.33). Catalysed by 3-isopropylmalate/(R)-2-methylmalate dehydratase large subunit: leuC (RSTT_404); 3-isopropylmalate/(R)-2-methylmalate dehydratase small subunit: leuD (RSTT_405). Then: (2R,3S)-3-Isopropylmalate <=> 2-Isopropylmaleate + H2O (R04001, EC 4.2.1.33). Catalysed by 3-isopropylmalate/(R)-2-methylmalate dehydratase large subunit: leuC; 3-isopropylmalate/(R)-2-methylmalate dehydratase small subunit: leuD.
3. (2R,3S)-3-Isopropylmalate => 4-Methyl-2-oxopentanoate. (2R,3S)-3-Isopropylmalate + NAD+ <=> (2S)-2-Isopropyl-3-oxosuccinate + NADH + H+ (R04426, EC 1.1.1.85). Catalysed by 3-isopropylmalate dehydrogenase: leuB (RSTT_406). Then: 4-Methyl-2-oxopentanoate + CO2 <=> (2S)-2-Isopropyl-3-oxosuccinate (R01652). Non-enzymatic.

Reaction sequence 3 (genes listed for only part of it)
1. Pyruvate => (R)-2-Methylmalate. Reaction R07399.
2. (R)-2-Methylmalate => 2-Methylmaleate. (R)-2-Methylmalate <=> 2-Methylmaleate + H2O (R03896, EC 4.2.1.35). Catalysed by 3-isopropylmalate/(R)-2-methylmalate dehydratase large subunit: leuC; 3-isopropylmalate/(R)-2-methylmalate dehydratase small subunit: leuD.
3. 2-Methylmaleate => D-erythro-3-Methylmalate. 2-Methylmaleate + H2O <=> D-erythro-3-Methylmalate (R03898, EC 4.2.1.35). Catalysed by 3-isopropylmalate/(R)-2-methylmalate dehydratase large subunit: leuC; 3-isopropylmalate/(R)-2-methylmalate dehydratase small subunit: leuD.
4. D-erythro-3-Methylmalate => 2-Oxobutanoate. 2-Oxobutanoate + CO2 + NADH + H+ <=> D-erythro-3-Methylmalate + NAD+ (R00994, EC 1.1.1.85). Catalysed by 3-isopropylmalate dehydrogenase: leuB.

Further reactions
L-Leucine <=> 4-Methyl-2-oxopentanoate. L-Leucine + 2-Oxoglutarate <=> 4-Methyl-2-oxopentanoate + L-Glutamate (R01090, EC 2.6.1.42). Catalysed by branched-chain amino acid aminotransferase: ilvE.

The pathway described above: Valine, leucine and isoleucine biosynthesis - Candidatus Endomicrobiellum trichonymphae Rs-D17
KEGG pathway eti00290
Class: Metabolism > Amino acid metabolism

Modules complete in this genome
Valine/isoleucine biosynthesis, pyruvate => valine / 2-oxobutanoate => isoleucine (M00019)
Leucine biosynthesis, 2-oxoisovalerate => 2-oxoisocaproate (M00432)
